One subsystem of AGORA2 Cutibacterium acnes HL067PA1, a genome-scale metabolic model of Cutibacterium acnes HL067PA1, version 2.01: 4 reactions and 2 genes.

1. Coniferyl aldehyde:NADP oxidoreductase
   Coniferaldehyde + Water + Nicotinamide adenine dinucleotide phosphate <=> Ferulate + 2 proton + Nicotinamide adenine dinucleotide phosphate - reduced  (cytosol)
   Genes: HMPREF9608_RS04900 or WP_002524680.1

2. Coniferyl aldehyde:NAD oxidoreductase
   Coniferaldehyde + Water + Nicotinamide adenine dinucleotide <=> Ferulate + 2 proton + Nicotinamide adenine dinucleotide - reduced  (cytosol)
   Genes: HMPREF9608_RS04900 or WP_002524680.1

3. sinapoyl aldehyde:NADP oxidoreductase
   Water + Nicotinamide adenine dinucleotide phosphate + Sinapaldehyde <=> 2 proton + Nicotinamide adenine dinucleotide phosphate - reduced + Sinapate  (cytosol)
   Genes: WP_002524680.1 or HMPREF9608_RS04900

4. sinapoyl aldehyde:NAD oxidoreductase
   Water + Nicotinamide adenine dinucleotide + Sinapaldehyde <=> 2 proton + Nicotinamide adenine dinucleotide - reduced + Sinapate  (cytosol)
   Genes: HMPREF9608_RS04900 or WP_002524680.1

Genes: HMPREF9608_RS04900, WP_002524680.1

Subsystem: Phenylpropanoid biosynthesis